Organism: Homo sapiens
Category: Metabolite Pathway / Metabolic

## Description
A triglyceride (TG, triacylglycerol, TAG, or triacylglyceride) is an ester derived from glycerol and three fatty acids. Triglycerides are the main constituents of body fat in humans and other animals, as well as vegetable fat. They are also present in the blood to enable the bidirectional transference of adipose fat and blood glucose from the liver, and are a major component of human skin oils. (Wikipedia) De novo biosynthesis of triglycerides is also known as the phosphatidic acid pathway, and it is mainly associated with the liver and adipose tissue. All membrane-localized enzymes are coloured dark green in the image. First, dihydroxyacetone phosphate (or glycerone phosphate) from glycolysis is used by the cytosolic enzyme glycerol-3-phosphate dehydrogenase [NAD(+)] to synthesize sn-glycerol 3-phosphate. Second, the mitochondrial outer membrane enzyme glycerol-3-phosphate acyltransferase esterifies an acyl-group to the sn-1 position of sn-glycerol 3-phosphate to form 1-acyl-sn-glycerol 3-phosphate (lysophosphatidic acid or LPA). The next three steps are localized to the endoplasmic reticulum membrane. The enzyme 1-acyl-sn-glycerol-3-phosphate acyltransferase converts LPA into phosphatidic acid (1,2-diacyl-sn-glycerol 3-phosphate) by esterifying an acyl-group to the sn-2 position of the glycerol backbone. Next, magnesium-dependent phosphatidate phosphatase catalyzes the conversion of phosphatidic acid into diacylglycerol. Last, the enzyme diacylglycerol O-acyltransferase synthesizes triacylglycerol from diacylglycerol and a fatty acyl-CoA.

## Steps
1. NADH + Dihydroxyacetone phosphate + Hydrogen Ion => NAD + Glycerol 3-phosphate; catalysed by Glycerol-3-phosphate dehydrogenase [NAD(+)], cytoplasmic (GPD1)
2. Eicosanoyl-CoA + Glycerol 3-phosphate => Coenzyme A + LPA(20:0/0:0); catalysed by Glycerol-3-phosphate acyltransferase 1, mitochondrial (GPAM)
3. LPA(20:0/0:0) + Anteisopentadecanoyl-CoA => Coenzyme A + PA(20:0/a-15:0); catalysed by 1-acyl-sn-glycerol-3-phosphate acyltransferase alpha (AGPAT1)
4. PA(20:0/a-15:0) + Water => Phosphate + DG(20:0/a-15:0/0:0); catalysed by Phosphatidate phosphatase LPIN1 (LPIN1)
5. Nonadecanoyl-CoA + DG(20:0/a-15:0/0:0) => Coenzyme A + TG(20:0/a-15:0/19:0); catalysed by Diacylglycerol O-acyltransferase 1 (DGAT1)

## Linked pathways
Glycolysis via Dihydroxyacetone phosphate

## Proteins
Glycerol-3-phosphate acyltransferase 1, mitochondrial (GPAM, Q9HCL2); Glycerol-3-phosphate dehydrogenase [NAD(+)], cytoplasmic (GPD1, P21695); 1-acyl-sn-glycerol-3-phosphate acyltransferase alpha (AGPAT1, Q99943); Diacylglycerol O-acyltransferase 1 (DGAT1, O75907); Phosphatidate phosphatase LPIN1 (LPIN1, Q14693)

## Metabolites
Anteisopentadecanoyl-CoA; Coenzyme A; DG(20:0/a-15:0/0:0); Dihydroxyacetone phosphate; Eicosanoyl-CoA; Glycerol 3-phosphate; Hydrogen Ion; LPA(20:0/0:0); NAD; NADH; Nonadecanoyl-CoA; PA(20:0/a-15:0); Phosphate; TG(20:0/a-15:0/19:0); Water

## References
PMID 18238778, PMID 21873652, PMID 16214399, PMID 8944226, PMID 24549054, PMID 7772607, PMID 14702039, PMID 17974005

Pathway: De Novo Triacylglycerol Biosynthesis TG(20:0/a-15:0/19:0) (SMP0033962, PW034864)